One subsystem of Path2Models BMID000000142679, a genome-scale metabolic model of Desulfomonile tiedjei (strain ATCC 49306 / DSM 6799 / DCB-1): 8 reactions and 9 genes.
The model assigns no subsystems; reactions are grouped by the KEGG pathway of their KEGG reaction, so a group may be only a fragment of its pathway. Arrows are two-way because the pipeline did not curate directions.

1. CDP-diacylglycerol:L-serine 3-phosphatidyltransferase, EC 2.7.8.8
   H(+) + CMP + 3-sn-phosphatidyl-L-serine <-> a CDP-diacylglycerol + L-serine  (intracellular)
   Genes: Desti_5633

2. CTP:phosphatidate cytidyltransferase, EC 2.7.7.41
   H(+) + diphosphate(3-) + a CDP-diacylglycerol <-> H(+) + a 1,2-diacylglycerol-3-phosphate + CTP(3-)  (intracellular)
   Genes: Desti_3977

3. acyl-CoA:1-acyl-sn-glycerol-3-phosphate 2-O-acyltransferase, EC 2.3.1.51
   a 1,2-diacylglycerol-3-phosphate + CoA <-> 1-acyl-sn-glycerol 3-phosphate + acyl-CoA  (intracellular)
   Genes: Desti_2718

4. acyl-CoA:sn-glycerol-3-phosphate 1-O-acyltransferase, EC 2.3.1.15
   CoA + 1-acyl-sn-glycerol 3-phosphate <-> acyl-CoA + sn-glycerol 3-phosphate(2-)  (intracellular)
   Genes: Desti_1120

5. CDP-diacylglycerol:sn-glycerol-3-phosphate 3-phosphatidyltransferase, EC 2.7.8.5
   H(+) + CMP + 3-(3-sn-phosphatidyl)-sn-glycerol 1-phosphate <-> a CDP-diacylglycerol + sn-glycerol 3-phosphate(2-)  (intracellular)
   Genes: Desti_3070

6. L-1-phosphatidylethanolamine:L-serine phosphatidyltransferase, EC 2.7.8.29
   ethanolamine + 3-sn-phosphatidyl-L-serine <-> sn-glycero-3-phosphoethanolamine zwitterion + L-serine  (intracellular)
   Genes: Desti_0049 or Desti_5552 or Desti_5556

7. Phsophatidyl-L-serine carboxy-lyase, EC 4.1.1.65
   H(+) + 3-sn-phosphatidyl-L-serine <-> CO(2) + sn-glycero-3-phosphoethanolamine zwitterion  (intracellular)
   Genes: Desti_0049 or Desti_5552 or Desti_5556

8. S-adenosyl-L-methionine:1,2-diacyl-sn-glycerol 3-amino-3-carboxypropyltransferase
   H(+) + a diacylglycerolhomoserine + 5'-S-methyl-5'-thioadenosine <-> S-adenosyl-L-methionine + 1,2-diacyl-sn-glycerol  (intracellular)
   Genes: Desti_2218

Genes: Desti_5633, Desti_2718, Desti_1120, Desti_3977, Desti_0049, Desti_5552, Desti_5556, Desti_3070, Desti_2218

Subsystem: Glycerophospholipid metabolism